Phenylpropanoid biosynthesis in Citrobacter freundii str ballerup 7851 39
Subsystem of AGORA2 Citrobacter freundii str ballerup 7851 39, a genome-scale metabolic model of Citrobacter freundii str ballerup 7851 39, version 2.01. It holds 4 reactions and 2 genes.

- Coniferaldehyde + Water + Nicotinamide adenine dinucleotide phosphate ⇌ Ferulate + 2 proton + Nicotinamide adenine dinucleotide phosphate - reduced in the cytosol. Coniferyl aldehyde:NADP oxidoreductase, encoded by CFB_RS08265 or WP_016153294.1.
- Coniferaldehyde + Water + Nicotinamide adenine dinucleotide ⇌ Ferulate + 2 proton + Nicotinamide adenine dinucleotide - reduced in the cytosol. Coniferyl aldehyde:NAD oxidoreductase, encoded by WP_016153294.1 or CFB_RS08265.
- Water + Nicotinamide adenine dinucleotide phosphate + Sinapaldehyde ⇌ 2 proton + Nicotinamide adenine dinucleotide phosphate - reduced + Sinapate in the cytosol. sinapoyl aldehyde:NADP oxidoreductase, encoded by CFB_RS08265 or WP_016153294.1.
- Water + Nicotinamide adenine dinucleotide + Sinapaldehyde ⇌ 2 proton + Nicotinamide adenine dinucleotide - reduced + Sinapate in the cytosol. sinapoyl aldehyde:NAD oxidoreductase, encoded by CFB_RS08265 or WP_016153294.1.

Genes: CFB_RS08265, WP_016153294.1